AGORA2 Staphylococcus aureus M0060: Glycerophospholipid metabolism (part 1 of 2)
Organism: Staphylococcus aureus M0060
160 reactions and 22 genes.

- 14-methyl-hexa-decanoyl-ACP + CoA <=> acyl carrier protein + fa12coa,Anteiso-C17:0 CoA Anteisoheptadecanoyl-CoA in the cytosol. 14-methyl-hexa-decanoyl-ACP[acyl-carrier-protein] transferase (EC 2.3.1.180), encoded by UEY_RS13815. MetaNetX MNXR53361.
- 2-methylbutanoyl-CoA(4-) + acyl carrier protein <=> 2-methylbutanoyl-ACP,2-methylbutyryl-ACP + CoA in the cytosol. 2-methylbutanoyl-CoA[acyl-carrier-protein] transferase (EC 2.3.1.180), encoded by UEY_RS13815. MetaNetX MNXR53357.
- 12-methyl-tetra-decanoyl-ACP + CoA <=> acyl carrier protein + fa4coa,Anteiso-C15:0 CoA Anteisopentadecanoyl-CoA in the cytosol. 12-methyl-tetra-decanoyl-ACP[acyl-carrier-protein] transferase (EC 2.3.1.180), encoded by UEY_RS13815. MetaNetX MNXR53360.
- acyl carrier protein + isobutyryl-CoA(4-) <=> 2-methylpropionyl-ACP,isobutyryl-ACP + CoA in the cytosol. 2-methylpropionyl-CoA[acyl-carrier-protein] transferase (EC 2.3.1.180), encoded by UEY_RS13815. MetaNetX MNXR53359.
- 14-methyl-pentadecanoyl-ACP + CoA <=> acyl carrier protein + fa6coa,Iso-C16:0 CoA Isohexadecanoyl-CoA in the cytosol. 14-methyl-pentadecanoyl-ACP[acyl-carrier-protein] transferase (EC 2.3.1.180), encoded by UEY_RS13815. MetaNetX MNXR53365.
- 15-methyl-hexa-decanoyl-ACP + CoA <=> acyl carrier protein + fa11coa, Iso-C17:0 CoA Isoheptadecanoyl-CoA in the cytosol. 15-methyl-hexa-decanoyl-ACP[acyl-carrier-protein] transferase (EC 2.3.1.180), encoded by UEY_RS13815. MetaNetX MNXR53363.
- 13-methyl-tetra-decanoyl-ACP + CoA <=> acyl carrier protein + fa3coa,Iso-C15:0 CoA Isopentadecanoyl-CoA in the cytosol. 13-methyl-tetra-decanoyl-ACP[acyl-carrier-protein] transferase (EC 2.3.1.180), encoded by UEY_RS13815. MetaNetX MNXR53362.
- 12-methyl-tridecanoyl-ACP + CoA <=> acyl carrier protein + fa1coa,Iso-C14:0 CoA Isotetradecanoyl-CoA in the cytosol. 12-methyl-tridecanoyl-ACP[acyl-carrier-protein] transferase (EC 2.3.1.180), encoded by UEY_RS13815. MetaNetX MNXR53364.
- acyl carrier protein + Isovaleryl-CoA <=> 3-methylbutanoyl-ACP,isovaleryl-ACP + CoA in the cytosol. 3-methylbutanoyl-CoA[acyl-carrier-protein] transferase (EC 2.3.1.180), encoded by UEY_RS13815. MetaNetX MNXR53358.
- CoA + Palmitoyl-ACP (n-C16:0ACP) <=> acyl carrier protein + Palmitoyl-CoA (n-C16:0CoA) in the cytosol. hexadecanoyl-ACP[acyl-carrier-protein] transferase (EC 2.3.1.180), encoded by UEY_RS13815. MetaNetX MNXR78083.
- CoA + Octadecanoyl-ACP (n-C18:0ACP) <=> acyl carrier protein + Stearoyl-CoA (n-C18:0CoA) in the cytosol. stearyl-ACP[acyl-carrier-protein] transferase (EC 2.3.1.180), encoded by UEY_RS13815. MetaNetX MNXR53368.
- CoA + Myristoyl-ACP (n-C14:0ACP) <=> acyl carrier protein + Tetradecanoyl-CoA (n-C14:0CoA) in the cytosol. tetradecanoyl-ACP[acyl-carrier-protein] transferase (EC 2.3.1.180), encoded by UEY_RS13815. MetaNetX MNXR53366.
- 1-tetradecanoyl-sn-glycerol 3-phosphate + Tetradecanoyl-CoA (n-C14:0CoA) => CoA + 1,2-ditetradecanoyl-sn-glycerol 3-phosphate in the cytosol. myristoyl-1-acylglycerol-3-phosphate O-acyltransferase (EC 2.3.1.51), encoded by UEY_RS16375. MetaNetX MNXR94333.
- CTP + H+ + 1,2-ditetradecanoyl-sn-glycerol 3-phosphate => CDP-1,2-ditetradecanoylglycerol + Diphosphate in the cytosol. CDP-diacylglycerol synthetase (n-C14:0) (EC 2.7.7.41), encoded by UEY_RS13975. MetaNetX MNXR82152.
- CDP-1,2-ditetradecanoylglycerol + Glycerol 3-phosphate => CMP + H+ + Phosphatidylglycerophosphate (ditetradecanoyl, n-C14:0) in the cytosol. Phosphatidylglycerol synthase (n-C14:0) (EC 2.7.8.5), encoded by UEY_RS14085. MetaNetX MNXR69693.
- 1-octadecanoyl-sn-glycerol 3-phosphate + Stearoyl-CoA (n-C18:0CoA) => CoA + 1,2-dioctadecanoyl-sn-glycerol 3-phosphate in the cytosol. stearoyl-1-acylglycerol-3-phosphate O-acyltransferase (EC 2.3.1.51), encoded by UEY_RS16375. MetaNetX MNXR94334.
- CTP + H+ + 1,2-dioctadecanoyl-sn-glycerol 3-phosphate => CDP-1,2-dioctadecanoylglycerol + Diphosphate in the cytosol. CDP-diacylglycerol synthetase (n-C18:0) (EC 2.7.7.41), encoded by UEY_RS13975. MetaNetX MNXR82154.
- CDP-1,2-dioctadecanoylglycerol + Glycerol 3-phosphate => CMP + H+ + Phosphatidylglycerophosphate (dioctadecanoyl, n-C18:0) in the cytosol. Phosphatidylglycerol synthase (n-C18:0) (EC 2.7.8.5), encoded by UEY_RS14085. MetaNetX MNXR69698.
- H2O + Phosphatidylglycerophosphate (dioctadecanoyl, n-C18:0) => Phosphatidylglycerol (dioctadecanoyl, n-C18:0) + phosphate in the cytosol. phosphatidylglycerol phosphate phosphatase (n-C18:0) (EC 3.1.3.27), no gene assigned. MetaNetX MNXR69686.
- 2 Phosphatidylglycerol (dioctadecanoyl, n-C18:0) <=> cardiolipin (tetraoctadecanoyl, n-C18:0) + Glycerol in the cytosol. stearoyl-cardiolipin synthase (EC 2.7.8.-), encoded by UEY_RS12820 or UEY_RS14265. MetaNetX MNXR80555.
- 2 Phosphatidylglycerol (ditetradecanoyl, n-C14:0) <=> cardiolipin (tetratetradecanoyl, n-C14:0) + Glycerol in the cytosol. myristoyl-cardiolipin synthase (EC 2.7.8.-), encoded by UEY_RS14265 or UEY_RS12820. MetaNetX MNXR94338.
- 2 Phosphatidylglycerol (dihexadecanoyl, n-C16:0) <=> cardiolipin (tetrahexadecanoyl, n-C16:0) + Glycerol in the cytosol. palmitoyl-cardiolipin synthase (EC 2.7.8.-), encoded by UEY_RS12820 or UEY_RS14265. MetaNetX MNXR80553.
- 2 Phosphatidylglycerol (12-methyl-tetradecanoyl, anteiso-C15) <=> cardiolipin (12-methyl-tetradecanoyl, anteiso-C15) + Glycerol in the cytosol. anteisopentadecanoyl-cardiolipin synthase (EC 2.7.8.-), encoded by UEY_RS12820 or UEY_RS14265. MetaNetX MNXR80560.
- 2 Phosphatidylglycerol (14-methyl-hexadecanoyl, anteiso-C17) <=> cardiolipin (14-methyl-hexadecanoyl, anteiso-C17) + Glycerol in the cytosol. anteisoheptadecanoyl-cardiolipin synthase (EC 2.7.8.-), encoded by UEY_RS12820 or UEY_RS14265. MetaNetX MNXR80557.
- 2 Phosphatidylglycerol (12-methyltridecanoyl, iso-C14) <=> cardiolipin (12-methyl-tridecanoyl, iso-C14) + Glycerol in the cytosol. isotetradecanoyl-cardiolipin synthase (EC 2.7.8.-), encoded by UEY_RS14265 or UEY_RS12820. MetaNetX MNXR80558.
- 2 Phosphatidylglycerol (13-methyltetradecanoyl, iso-C15) <=> cardiolipin (13-methyl-tetradecanoyl, iso-C15) + Glycerol in the cytosol. isopentadecanoyl-cardiolipin synthase (EC 2.7.8.-), encoded by UEY_RS12820 or UEY_RS14265. MetaNetX MNXR80559.
- 2 Phosphatidylglycerol (14-methylpentadecanoyl, iso-C16) <=> cardiolipin (14-methyl-pentadecanoyl, iso-C16) + Glycerol in the cytosol. isohexadecanoyl-cardiolipin synthase (EC 2.7.8.-), encoded by UEY_RS12820 or UEY_RS14265. MetaNetX MNXR80561.
- 2 Phosphatidylglycerol (15-methyl-hexadecanoyl, iso-C17) <=> cardiolipin (15-methyl-hexadecanoyl, iso-C17) + Glycerol in the cytosol. isoheptadecanoyl-cardiolipin synthase (EC 2.7.8.-), encoded by UEY_RS14265 or UEY_RS12820. MetaNetX MNXR80556.
- ATP + Glycerol => ADP + Glycerol 3-phosphate + H+ in the cytosol. Glycerol Kinase (EC 2.7.1.30), encoded by UEY_RS14165. Rhea 21647; KEGG R00847; MetaNetX MNXR100348.
- Dodecanoyl-ACP (n-C12:0ACP) + Glycerol 3-phosphate => 1-acyl-sn-glycerol 3-phosphate(2-) + acyl carrier protein in the cytosol. glycerol-3-phosphate acyltransferase (C12:0) (EC 2.3.1.15), encoded by UEY_RS13810 and UEY_RS14435. MetaNetX MNXR55513.
- 1-acyl-sn-glycerol 3-phosphate(2-) + Dodecanoyl-ACP (n-C12:0ACP) => acyl carrier protein + 1,2-didodecanoyl-sn-glycerol 3-phosphate in the cytosol. 1-tetradecanoyl-sn-glycerol 3-phosphate O-acyltransferase (n-C12:0) (EC 2.3.1.51), encoded by UEY_RS16375. MetaNetX MNXR68311.
- CTP + H+ + 1,2-didodecanoyl-sn-glycerol 3-phosphate => CDP-1,2-didodecanoylglycerol + Diphosphate in the cytosol. CDP-diacylglycerol synthetase (n-C12:0) (EC 2.7.7.41), encoded by UEY_RS13975. MetaNetX MNXR68647.
- CDP-1,2-didodecanoylglycerol + Glycerol 3-phosphate => CMP + H+ + Phosphatidylglycerophosphate (didodecanoyl, n-C12:0) in the cytosol. Phosphatidylglycerol synthase (n-C12:0) (EC 2.7.8.5), encoded by UEY_RS14085. MetaNetX MNXR69692.
- 1-acyl-sn-glycerol 3-phosphate(2-) + H2O => laurate + Glycerol 3-phosphate + H+ in the cytosol. Lysophospholipase L1 (2-acylglycerophosphotidate, n-C12:0) (EC 3.1.1.5), encoded by UEY_RS16555 or UEY_RS14175. MetaNetX MNXR3269.
- Glycerol 3-phosphate + Myristoyl-ACP (n-C14:0ACP) => 1-tetradecanoyl-sn-glycerol 3-phosphate + acyl carrier protein in the cytosol. glycerol-3-phosphate acyltransferase (C14:0) (EC 2.3.1.15), encoded by UEY_RS14435 and UEY_RS13810. MetaNetX MNXR69065.
- 1-tetradecanoyl-sn-glycerol 3-phosphate + Myristoyl-ACP (n-C14:0ACP) => acyl carrier protein + 1,2-ditetradecanoyl-sn-glycerol 3-phosphate in the cytosol. 1-tetradecanoyl-sn-glycerol 3-phosphate O-acyltransferase (n-C14:0) (EC 2.3.1.51), encoded by UEY_RS16375. MetaNetX MNXR81582.
- 1-tetradecanoyl-sn-glycerol 3-phosphate + H2O => Glycerol 3-phosphate + H+ + tetradecanoate (n-C14:0) in the cytosol. Lysophospholipase L1 (2-acylglycerophosphotidate, n-C14:0) (EC 3.1.1.5), encoded by UEY_RS16555 or UEY_RS14175. MetaNetX MNXR3270.
- Glycerol 3-phosphate + cis-tetradec-7-enoyl-[acyl-carrier protein] (n-C14:1) => 1-tetradec-7-enoyl-sn-glycerol 3-phosphate + acyl carrier protein in the cytosol. glycerol-3-phosphate acyltransferase (C14:1) (EC 2.3.1.15), encoded by UEY_RS13810 and UEY_RS14435. MetaNetX MNXR69066.
- 1-tetradec-7-enoyl-sn-glycerol 3-phosphate + cis-tetradec-7-enoyl-[acyl-carrier protein] (n-C14:1) => acyl carrier protein + 1,2-ditetradec-7-enoyl-sn-glycerol 3-phosphate in the cytosol. 1-tetradec-7-enoyl-sn-glycerol 3-phosphate O-acyltransferase (n-C14:1) (EC 2.3.1.51), encoded by UEY_RS16375. MetaNetX MNXR68313.
- CTP + H+ + 1,2-ditetradec-7-enoyl-sn-glycerol 3-phosphate => CDP-1,2-ditetradec-7-enoylglycerol + Diphosphate in the cytosol. CDP-diacylglycerol synthetase (n-C14:1) (EC 2.7.7.41), encoded by UEY_RS13975. MetaNetX MNXR68649.
- CDP-1,2-ditetradec-7-enoylglycerol + Glycerol 3-phosphate => CMP + H+ + Phosphatidylglycerophosphate (ditetradec-7-enoyl, n-C14:1) in the cytosol. Phosphatidylglycerol synthase (n-C14:1) (EC 2.7.8.5), encoded by UEY_RS14085. MetaNetX MNXR69694.
- 1-tetradec-7-enoyl-sn-glycerol 3-phosphate + H2O => Glycerol 3-phosphate + H+ + tetradecenoate (n-C14:1) in the cytosol. Lysophospholipase L1 (2-acylglycerophosphotidate, n-C14:1) (EC 3.1.1.5), encoded by UEY_RS14175 or UEY_RS16555. MetaNetX MNXR69333.
- Glycerol 3-phosphate + Palmitoyl-ACP (n-C16:0ACP) => 1-hexadecanoyl-sn-glycerol 3-phosphate + acyl carrier protein in the cytosol. glycerol-3-phosphate acyltransferase (C16:0) (EC 2.3.1.15), encoded by UEY_RS14435 and UEY_RS13810. MetaNetX MNXR69067.
- 1-hexadecanoyl-sn-glycerol 3-phosphate + Palmitoyl-CoA (n-C16:0CoA) => CoA + 1,2-dihexadecanoyl-sn-glycerol 3-phosphate in the cytosol. palmitoyl-1-acylglycerol-3-phosphate O-acyltransferase (EC 2.3.1.51), encoded by UEY_RS16375. MetaNetX MNXR94332.
- CTP + H+ + 1,2-dihexadecanoyl-sn-glycerol 3-phosphate => CDP-1,2-dihexadecanoylglycerol + Diphosphate in the cytosol. CDP-diacylglycerol synthetase (n-C16:0) (EC 2.7.7.41), encoded by UEY_RS13975. MetaNetX MNXR82153.
- CDP-1,2-dihexadecanoylglycerol + Glycerol 3-phosphate => CMP + H+ + Phosphatidylglycerophosphate (dihexadecanoyl, n-C16:0) in the cytosol. Phosphatidylglycerol synthase (n-C16:0) (EC 2.7.8.5), encoded by UEY_RS14085. MetaNetX MNXR69695.
- 1-hexadecanoyl-sn-glycerol 3-phosphate + Palmitoyl-ACP (n-C16:0ACP) => acyl carrier protein + 1,2-dihexadecanoyl-sn-glycerol 3-phosphate in the cytosol. 1-hexadecanoyl-sn-glycerol 3-phosphate O-acyltransferase (n-C16:0) (EC 2.3.1.51), encoded by UEY_RS16375. MetaNetX MNXR81583.
- 1-hexadecanoyl-sn-glycerol 3-phosphate + H2O => Glycerol 3-phosphate + H+ + Hexadecanoate (n-C16:0) in the cytosol. Lysophospholipase L1 (2-acylglycerophosphotidate, n-C16:0) (EC 3.1.1.5), encoded by UEY_RS14175 or UEY_RS16555. MetaNetX MNXR69334.
- Glycerol 3-phosphate + cis-hexadec-9-enoyl-[acyl-carrier protein] (n-C16:1) => 1-hexadec-9-enoyl-sn-glycerol 3-phosphate + acyl carrier protein in the cytosol. glycerol-3-phosphate acyltransferase (C16:1) (EC 2.3.1.15), encoded by UEY_RS13810 and UEY_RS14435. MetaNetX MNXR82925.
- 1-hexadec-9-enoyl-sn-glycerol 3-phosphate + cis-hexadec-9-enoyl-[acyl-carrier protein] (n-C16:1) => acyl carrier protein + 1,2-dihexadec-9-enoyl-sn-glycerol 3-phosphate in the cytosol. 1-hexadec-7-enoyl-sn-glycerol 3-phosphate O-acyltransferase (n-C16:1) (EC 2.3.1.51), encoded by UEY_RS16375. MetaNetX MNXR81585.
- CTP + H+ + 1,2-dihexadec-9-enoyl-sn-glycerol 3-phosphate => CDP-1,2-dihexadec-9-enoylglycerol + Diphosphate in the cytosol. CDP-diacylglycerol synthetase (n-C16:1) (EC 2.7.7.41), encoded by UEY_RS13975. MetaNetX MNXR68652.
- CDP-1,2-dihexadec-9-enoylglycerol + Glycerol 3-phosphate => CMP + H+ + Phosphatidylglycerophosphate (dihexadec-9-enoyl, n-C16:1) in the cytosol. Phosphatidylglycerol synthase (n-C16:1) (EC 2.7.8.5), encoded by UEY_RS14085. MetaNetX MNXR69697.
- 1-hexadec-9-enoyl-sn-glycerol 3-phosphate + H2O => Glycerol 3-phosphate + H+ + Hexadecenoate (n-C16:1) in the cytosol. Lysophospholipase L1 (2-acylglycerophosphotidate, n-C16:1) (EC 3.1.1.5), encoded by UEY_RS16555 or UEY_RS14175. MetaNetX MNXR80380.
- Glycerol 3-phosphate + Octadecanoyl-ACP (n-C18:0ACP) => 1-octadecanoyl-sn-glycerol 3-phosphate + acyl carrier protein in the cytosol. glycerol-3-phosphate acyltransferase (C18:0) (EC 2.3.1.15), encoded by UEY_RS14435 and UEY_RS13810. MetaNetX MNXR82926.
- 1-octadecanoyl-sn-glycerol 3-phosphate + Octadecanoyl-ACP (n-C18:0ACP) => acyl carrier protein + 1,2-dioctadecanoyl-sn-glycerol 3-phosphate in the cytosol. 1-octadecanoyl-sn-glycerol 3-phosphate O-acyltransferase (n-C18:0) (EC 2.3.1.51), encoded by UEY_RS16375. MetaNetX MNXR81586.
- H2O + 1,2-dioctadecanoyl-sn-glycerol 3-phosphate => 1,2-Diacyl-sn-glycerol (dioctadecanoyl, n-C18:0) + phosphate in the cytosol. Phosphatidate phosphatase (n-C18:0) (EC 3.1.3.4), no gene assigned. MetaNetX MNXR94236.
- 1,2-Diacyl-sn-glycerol (dioctadecanoyl, n-C18:0) + ATP => ADP + H+ + 1,2-dioctadecanoyl-sn-glycerol 3-phosphate in the cytosol. diacylglycerol kinase (n-C18:0) (EC 2.7.1.107), encoded by UEY_RS15650. MetaNetX MNXR94183.
- 1-octadecanoyl-sn-glycerol 3-phosphate + H2O => Glycerol 3-phosphate + H+ + octadecanoate (n-C18:0) in the cytosol. Lysophospholipase L1 (2-acylglycerophosphotidate, n-C18:0) (EC 3.1.1.5), encoded by UEY_RS14175 or UEY_RS16555. MetaNetX MNXR69336.
- Glycerol 3-phosphate + cis-octadec-11-enoyl-[acyl-carrier protein] (n-C18:1) => 1-octadec-11-enoyl-sn-glycerol 3-phosphate + acyl carrier protein in the cytosol. glycerol-3-phosphate acyltransferase (C18:1) (EC 2.3.1.15), encoded by UEY_RS13810 and UEY_RS14435. MetaNetX MNXR82928.
- 1-octadec-11-enoyl-sn-glycerol 3-phosphate + cis-octadec-11-enoyl-[acyl-carrier protein] (n-C18:1) => acyl carrier protein + 1,2-dioctadec-11-enoyl-sn-glycerol 3-phosphate in the cytosol. 1-octadec-7-enoyl-sn-glycerol 3-phosphate O-acyltransferase (n-C18:1) (EC 2.3.1.51), encoded by UEY_RS16375. MetaNetX MNXR81588.
- CTP + H+ + 1,2-dioctadec-11-enoyl-sn-glycerol 3-phosphate => CDP-1,2-dioctadec-11-enoylglycerol + Diphosphate in the cytosol. CDP-diacylglycerol synthetase (n-C18:1) (EC 2.7.7.41), encoded by UEY_RS13975. MetaNetX MNXR68654.
- CDP-1,2-dioctadec-11-enoylglycerol + Glycerol 3-phosphate => CMP + H+ + Phosphatidylglycerophosphate (dioctadec-11-enoyl, n-C18:1) in the cytosol. Phosphatidylglycerol synthase (n-C18:1) (EC 2.7.8.5), encoded by UEY_RS14085. MetaNetX MNXR69699.
- 1-octadec-11-enoyl-sn-glycerol 3-phosphate + H2O => Glycerol 3-phosphate + H+ + octadecenoate (n-C18:1) in the cytosol. Lysophospholipase L1 (2-acylglycerophosphotidate, n-C18:1) (EC 3.1.1.5), encoded by UEY_RS14175 or UEY_RS16555. MetaNetX MNXR69337.
- fa4coa,Anteiso-C15:0 CoA Anteisopentadecanoyl-CoA + Glycerol 3-phosphate + H+ => 1-anteisopentadecanoyl-sn-glycerol 3-phosphate (12-methyl-tetradecanoyl, anteiso-C15) + CoA in the cytosol. anteisopentadecanoyl-glycerol-3-phosphate O-acyltransferase (EC 2.3.1.15), encoded by UEY_RS13810 and UEY_RS14435. MetaNetX MNXR28666.
- 1-anteisopentadecanoyl-sn-glycerol 3-phosphate (12-methyl-tetradecanoyl, anteiso-C15) + fa4coa,Anteiso-C15:0 CoA Anteisopentadecanoyl-CoA => CoA + H+ + 1,2-dianteisopentadecanoyl-sn-glycerol 3-phosphate (12-methyl-tetradecanoyl, anteiso-C15) in the cytosol. anteisopentadecanoyl-1-acylglycerol-3-phosphate O-acyltransferase (EC 2.3.1.51), encoded by UEY_RS16375. MetaNetX MNXR28675.
- CTP + H+ + 1,2-dianteisopentadecanoyl-sn-glycerol 3-phosphate (12-methyl-tetradecanoyl, anteiso-C15) => CDP-1,2-dianteisopentadecanoylglycerol (12-methyl-tetradecanoyl, anteiso-C15) + Diphosphate in the cytosol. anteisopentadecanoyl-phosphatidate cytidylyltransferase (EC 2.7.7.41), encoded by UEY_RS13975. MetaNetX MNXR80505.
- CDP-1,2-dianteisopentadecanoylglycerol (12-methyl-tetradecanoyl, anteiso-C15) + Glycerol 3-phosphate => CMP + H+ + Phosphatidylglycerophosphate (12-methyl-tetradecanoyl, anteiso-C15) in the cytosol. anteisopentadecanoyl-CDPdiacylglycerolsn-glycerol-3-phosphate 3-phosphatidyltransferase (EC 2.7.8.5), encoded by UEY_RS14085. MetaNetX MNXR28720.
- fa12coa,Anteiso-C17:0 CoA Anteisoheptadecanoyl-CoA + Glycerol 3-phosphate => 1-anteisoheptadecanoyl-sn-glycerol 3-phosphate (14-methyl-hexadecanoyl, anteiso-C17) + CoA in the cytosol. anteisoheptadecanoyl-glycerol-3-phosphate O-acyltransferase (EC 2.3.1.15), encoded by UEY_RS14435 and UEY_RS13810. MetaNetX MNXR28663.
- 1-anteisoheptadecanoyl-sn-glycerol 3-phosphate (14-methyl-hexadecanoyl, anteiso-C17) + fa12coa,Anteiso-C17:0 CoA Anteisoheptadecanoyl-CoA => CoA + 1,2-dianteisoheptadecanoyl-sn-glycerol 3-phosphate (14-methyl-hexadecanoyl, anteiso-C17) in the cytosol. anteisoheptadecanoyl-1-acylglycerol-3-phosphate O-acyltransferase (EC 2.3.1.51), encoded by UEY_RS16375. MetaNetX MNXR28671.
- CTP + H+ + 1,2-dianteisoheptadecanoyl-sn-glycerol 3-phosphate (14-methyl-hexadecanoyl, anteiso-C17) => CDP-1,2-dianteisoheptadecanoylglycerol (14-methyl-hexadecanoyl, anteiso-C17) + Diphosphate in the cytosol. anteisoheptadecanoyl-phosphatidate cytidylyltransferase (EC 2.7.7.41), encoded by UEY_RS13975. MetaNetX MNXR80502.
- CDP-1,2-dianteisoheptadecanoylglycerol (14-methyl-hexadecanoyl, anteiso-C17) + Glycerol 3-phosphate => CMP + H+ + Phosphatidylglycerophosphate (14-methyl-hexadecanoyl, anteiso-C17) in the cytosol. anteisoheptadecanoyl-CDPdiacylglycerolsn-glycerol-3-phosphate 3-phosphatidyltransferase (EC 2.7.8.5), encoded by UEY_RS14085. MetaNetX MNXR28717.
- H2O + Phosphatidylglycerophosphate (14-methyl-hexadecanoyl, anteiso-C17) => Phosphatidylglycerol (14-methyl-hexadecanoyl, anteiso-C17) + phosphate in the cytosol. anteisoheptadecanoyl-Phosphatidylglycerophosphate phosphohydrolase (EC 3.1.3.27), no gene assigned. MetaNetX MNXR28723.
- CDP-1,2-dianteisoheptadecanoylglycerol (14-methyl-hexadecanoyl, anteiso-C17) + L-serine => CMP + H+ + Phosphatidylserine (14-methyl-hexadecanoyl, anteiso-C17) in the cytosol. anteisoheptadecanoyl-CDPdiacylglycerol-serine O-phosphatidyltransferase (EC 2.7.8.8), no gene assigned. MetaNetX MNXR28684.
- H+ + Phosphatidylserine (14-methyl-hexadecanoyl, anteiso-C17) => CO2 + Phosphatidylethanolamine (14-methyl-hexadecanoyl, anteiso-C17) in the cytosol. anteisoheptadecanoyl-phosphatidylserine decarboxylase (EC 4.1.1.65), no gene assigned. MetaNetX MNXR28690.
- H2O + 1,2-dianteisoheptadecanoyl-sn-glycerol 3-phosphate (14-methyl-hexadecanoyl, anteiso-C17) => 1,2-Dianteisoheptadecanoyl-sn-glycerol + phosphate in the cytosol. anteisoheptadecanoyl-phosphatidic acid phosphatase (EC 3.1.3.4), no gene assigned. MetaNetX MNXR28696.
- 1,2-Dianteisoheptadecanoyl-sn-glycerol + UDPglucose <=> H+ + Monoglucosyl-1,2 dianteisoheptadecanoylglycerol + UDP in the cytosol. anteisoheptadecanoyl-UDP-glucosyltransferase (monoglucosyl), encoded by UEY_RS11770. MetaNetX MNXR80529.
- Monoglucosyl-1,2 dianteisoheptadecanoylglycerol + UDPglucose <=> Diglucosyl-1,2 dianteisoheptadecanoylglycerol + H+ + UDP in the cytosol. anteisoheptadecanoyl-UDP-glucosyltransferase (diglucosyl), encoded by UEY_RS11770. MetaNetX MNXR80520.
- 1,2-Dianteisoheptadecanoyl-sn-glycerol + ATP => ADP + H+ + 1,2-dianteisoheptadecanoyl-sn-glycerol 3-phosphate (14-methyl-hexadecanoyl, anteiso-C17) in the cytosol. anteisoheptadecanoyl-Diacylglycerol kinase (EC 2.7.1.107), encoded by UEY_RS15650. MetaNetX MNXR28711.
- Glycerol 3-phosphate + H+ + fa1coa,Iso-C14:0 CoA Isotetradecanoyl-CoA => 1-isotetradecanoyl-sn-glycerol 3-phosphate (12-methyl-tridecanoyl, iso-C14) + CoA in the cytosol. isotetradecanoyl-glycerol-3-phosphate O-acyltransferase (EC 2.3.1.15), encoded by UEY_RS13810 and UEY_RS14435. MetaNetX MNXR28664.
- 1-isotetradecanoyl-sn-glycerol 3-phosphate (12-methyl-tridecanoyl, iso-C14) + fa1coa,Iso-C14:0 CoA Isotetradecanoyl-CoA => CoA + H+ + 1,2-diisotetradecanoyl-sn-glycerol 3-phosphate (12-methyl-tridecanoyl, iso-C14) in the cytosol. isotetradecanoyl-1-acylglycerol-3-phosphate O-acyltransferase (EC 2.3.1.51), encoded by UEY_RS16375. MetaNetX MNXR28673.
- CTP + H+ + 1,2-diisotetradecanoyl-sn-glycerol 3-phosphate (12-methyl-tridecanoyl, iso-C14) => CDP-1,2-diisotetradecanoylglycerol (12-methyl-tridecanoyl, iso-C14) + Diphosphate in the cytosol. isotetradecanoyl-phosphatidate cytidylyltransferase (EC 2.7.7.41), encoded by UEY_RS13975. MetaNetX MNXR80503.